Pyridoxin (Vitamin B6) Biosynthesis in Bordetella pertussis Tohama I
Subsystem of Bordetella_pertussis_Tohama_I_SEED_model (yw595/SEED), a genome-scale metabolic model of Bordetella pertussis Tohama I. It holds 9 reactions and 7 genes.

reaction | equation | compartment | EC | gene rule | PMID
ATP:pyridoxal 5'-phosphotransferase | ATP + Pyridoxal ⇌ ADP + Pyridoxal phosphate | cytosol | 2.7.1.35 | peg.1160 | -
D-erythrose 4-phosphate:NAD+ oxidoreductase | H2O + NAD + D-Erythrose4-phosphate ⇌ NADH + 2 H+ + 4-Phosphoerythronate | cytosol | 1.2.1.72 | peg.872 | -
ATP:pyridoxal 5'-phosphotransferase | ATP + PM ⇌ ADP + Pyridoxamine phosphate | cytosol | 2.7.1.35 | peg.1160 | -
Pyridoxamine-5'-phosphate:oxygen oxidoreductase (deaminating) | H2O + O2 + Pyridoxamine phosphate → NH3 + Pyridoxal phosphate + H2O2 | cytosol | 1.4.3.5 | peg.2870 | -
ATP:pyridoxal 5'-phosphotransferase | ATP + Pyridoxol ⇌ ADP + Pyridoxine phosphate | cytosol | 2.7.1.-, 2.7.1.35 | peg.1160 | -
Pyridoxine 5-phosphate:oxygen oxidoreductase (deaminating) | O2 + Pyridoxine phosphate → Pyridoxal phosphate + H2O2 | cytosol | 1.4.3.5 | peg.2870 | -
O-Phospho-4-hydroxy-L-threonine:2-oxoglutarate aminotransferase | 2-Oxoglutarate + 4-(Phosphonooxy)-threonine ⇌ L-Glutamate + 2-Oxo-3-hydroxy-4-phosphobutanoate | cytosol | 2.6.1.52 | peg.825 | -
pyridoxine 5'-phosphate synthase | 1-deoxy-D-xylulose5-phosphate + 3-Amino-2-oxopropyl phosphate → 2 H2O + Phosphate + 2 H+ + Pyridoxine phosphate | cytosol | 2.6.99.2 | peg.1815 | -
NAD-dependent threonine 4-phosphate dehydrogenase | NAD + 4-(Phosphonooxy)-threonine ⇌ NADH + H+ + 2-Amino-3-oxo-4-phosphonooxybutyrate | cytosol | 1.1.1.262 | (peg.1595) or (peg.2462) | -

Genes: peg.1160, peg.872, peg.2870, peg.825, peg.1815, peg.1595, peg.2462